Xylene degradation - Methanosphaera sp. BMS
KEGG pathway metb00622
Organism: Methanosphaera sp. BMS (Prokaryotes > Archaea > Methanobacteriota > Methanosphaera)
The steps and any description are KEGG's general ones. This genome's genes are matched to them by orthology.
Only part of this genome's gene assignments is listed here.
Class: Metabolism > Xenobiotics biodegradation and metabolism

Reactions
- 2-Hydroxy-5-methyl-cis,cis-muconate <=> 2-Oxo-5-methyl-cis-muconate (R05389, EC 5.3.2.6). Catalysed by 4-oxalocrotonate tautomerase: AW729_06365.
